cellulose and hemicellulose degradation (cellulolosome) in an organism or community that the file does not name
Subsystem of metaCycRxns (SysBioChalmers/RAVEN), a genome-scale metabolic model of an organism or community that the file does not name. It holds 3 reactions.

- Feruloyl-polysaccharides + H2O -> Ferulate + H+ + Polysaccharides. 4-hydroxy-3-methoxycinnamoyl-sugar hydrolase (EC 3.1.1.73), no gene assigned.
- a xyloglucan + n WATER -> n Xyloglucan-tetraose. xyloglucan-specific endo-beta-1,4-glucanase (cellotetraose-forming), no gene assigned.
- 1-4-beta-Xylan + n WATER -> n 1-4-D-xylooligosaccharides. 1,4-beta-xylan xylanohydrolase (EC 3.2.1.8), no gene assigned.